Pathway: Pentose and glucuronate interconversions - Spiroplasma mirum ATCC 29335
KEGG pathway smir00040
Organism: Spiroplasma mirum ATCC 29335 (Prokaryotes > Bacteria > Mycoplasmatota > Spiroplasma)
Projected from a reference pathway through KEGG orthologs, so not all of it need apply to this organism.
Class: Metabolism > Carbohydrate metabolism

Reactions:
- 2-Dehydro-3-deoxy-D-gluconate <=> (4S)-4,6-Dihydroxy-2,5-dioxohexanoate. 2-Dehydro-3-deoxy-D-gluconate + NAD+ <=> (4S)-4,6-Dihydroxy-2,5-dioxohexanoate + NADH + H+ (R01542, EC 1.1.1.127). Catalysed by 2-dehydro-3-deoxy-D-gluconate 5-dehydrogenase: SMM_0229.
- D-Ribulose 5-phosphate <=> D-Xylulose 5-phosphate (R01529, EC 5.1.3.1). Catalysed by ribulose-phosphate 3-epimerase: SMM_0962.
- L-Ribulose 5-phosphate <=> D-Xylulose 5-phosphate (R05850, EC 5.1.3.4). Catalysed by L-ribulose-5-phosphate 4-epimerase: SMM_0791.
